Arginine and proline metabolism in Lactiplantibacillus plantarum
Subsystem of Lactobacillus plantarum strain Lp1612 (Tjmoutinho/Lactobacillus), a genome-scale metabolic model of Lactiplantibacillus plantarum. It holds 21 reactions and 18 genes.
The model file names no subsystems; reactions are grouped by the subsystem or pathway that their identifiers have in BiGG, VMH, KEGG or MetaCyc, so a group may be only a fragment of its pathway.

1. Creatinine iminohydrolase, EC 3.5.4.1, 3.5.4.21
   H2O + H+ + Creatinine ⇌ NH3 + N-Methylhydantoin  (cytosol)
   Genes: 1590_._181_._peg_._1689

2. 1-Pyrroline-4-hydroxy-2-carboxylate aminohydrolase (decyclizing), EC 3.5.4.22
   NH3 + 2,5-Dioxopentanoate → H2O + H+ + 1-Pyrroline-4-hydroxy-2-carboxylate  (cytosol)
   Genes: 1590_._181_._peg_._1691

3. gamma-glutamyl-gamma aminobutyric acid dehydrogenase, EC 1.2.1.-
   H2O + NADP + gamma-glutamyl-gamma-butyraldehyde → NADPH + 2 H+ + gamma-Glutamyl-GABA  (cytosol)
   Genes: 1590_._181_._peg_._2172

4. N2-Acetyl-L-ornithine:2-oxoglutarate aminotransferase, EC 2.6.1.11
   2-Oxoglutarate + N-Acetylornithine ⇌ L-Glutamate + 2-Acetamido-5-oxopentanoate  (cytosol)
   Genes: 1590_._181_._peg_._19

5. ATP:L-glutamate 5-phosphotransferase, EC 2.7.2.11
   ATP + L-Glutamate ⇌ ADP + L-Glutamyl 5-phosphate  (cytosol)
   Genes: 1590_._181_._peg_._463

6. L-glutamate-5-semialdehyde:NADP+ 5-oxidoreductase (phosphorylating), EC 1.2.1.41
   NADPH + H+ + L-Glutamyl 5-phosphate → NADP + Phosphate + L-Glutamate5-semialdehyde  (cytosol)
   Genes: 1590_._181_._peg_._462

7. L-glutamate 5-semialdehyde dehydratase (spontaneous)
   L-Glutamate5-semialdehyde → H2O + H+ + 1-Pyrroline-5-carboxylate  (cytosol)

8. L-Proline:NADP+ 5-oxidoreductase, EC 1.5.1.2
   NADP + L-Proline ⇌ NADPH + 2 H+ + 1-Pyrroline-5-carboxylate  (cytosol)
   Genes: 1590_._181_._peg_._2695

9. L-Proline:NAD+ 5-oxidoreductase, EC 1.5.1.2
   NAD + L-Proline ⇌ NADH + 2 H+ + 1-Pyrroline-5-carboxylate  (cytosol)
   Genes: 1590_._181_._peg_._2695

10. Acetyl-CoA:L-glutamate N-acetyltransferase, EC 2.3.1.1
   Acetyl-CoA + L-Glutamate → CoA + H+ + N-Acetyl-L-glutamate  (cytosol)
   Genes: 1590_._181_._peg_._21

11. N2-Acetyl-L-ornithine:L-glutamate N-acetyltransferase, EC 2.3.1.35
   L-Glutamate + N-Acetylornithine ⇌ Ornithine + N-Acetyl-L-glutamate  (cytosol)
   Genes: 1590_._181_._peg_._21

12. L-ornithine carboxy-lyase (putrescine-forming), EC 4.1.1.17
   Ornithine + H+ → CO2 + Putrescine  (cytosol)
   Genes: 1590_._181_._peg_._1464

13. L-Arginine:4-aminobutanoate amidinotransferase, EC 2.1.4.1
   L-Arginine + GABA ⇌ Ornithine + 4-Guanidinobutanoate  (cytosol)
   Genes: 1590_._181_._peg_._542

14. Carbamoyl-phosphate:L-ornithine carbamoyltransferase, EC 2.1.3.3
   Ornithine + Carbamoylphosphate → Phosphate + H+ + Citrulline  (cytosol)
   Genes: 1590_._181_._peg_._18

15. ATP:N-acetyl-L-glutamate 5-phosphotransferase, EC 2.7.2.8
   ATP + N-Acetyl-L-glutamate ⇌ ADP + n-acetylglutamyl-phosphate  (cytosol)
   Genes: 1590_._181_._peg_._20 or 1590_._181_._peg_._20

16. N-acetyl-L-glutamate-5-semialdehyde:NADP+ 5-oxidoreductase (phosphrylating), EC 1.2.1.38
   NADPH + H+ + n-acetylglutamyl-phosphate → NADP + Phosphate + 2-Acetamido-5-oxopentanoate  (cytosol)
   Genes: 1590_._181_._peg_._22

17. 4-Guanidinobutanamide amidohydrolase, EC 3.5.1.4
   H2O + 4-Guanidinobutanamide → NH3 + 4-Guanidinobutanoate  (cytosol)
   Genes: 1590_._181_._peg_._92

18. carbamoyl-phosphate:N2-acetyl-L-ornithine carbamoyltransferase, EC 2.1.3.9
   Carbamoylphosphate + N-Acetylornithine → Phosphate + H+ + N-Acetyl-L-citrulline  (cytosol)
   Genes: 1590_._181_._peg_._2017 or 1590_._181_._peg_._2955 or 1590_._181_._peg_._543

19. 4-Aminobutyraldehyde:NAD+ oxidoreductase, EC 1.2.1.3
   H2O + NADP + 4-Aminobutanal → NADPH + 2 H+ + GABA  (cytosol)
   Genes: 1590_._181_._peg_._438

20. 4-aminobutanal:NAD+ 1-oxidoreductase, EC 1.2.1.-, 1.2.1.19, 1.2.1.3
   H2O + NAD + 4-Aminobutanal → NADH + 2 H+ + GABA  (cytosol)
   Genes: 1590_._181_._peg_._438 or 1590_._181_._peg_._2172

21. rxn05126, EC 1.2.1.-
   H2O + NAD + gamma-glutamyl-gamma-butyraldehyde → NADH + 2 H+ + gamma-Glutamyl-GABA  (cytosol)
   Genes: 1590_._181_._peg_._2172

Genes: 1590_._181_._peg_._463, 1590_._181_._peg_._21, 1590_._181_._peg_._1689, 1590_._181_._peg_._1464, 1590_._181_._peg_._1691, 1590_._181_._peg_._2172, 1590_._181_._peg_._19, 1590_._181_._peg_._92, 1590_._181_._peg_._20, 1590_._181_._peg_._2695, 1590_._181_._peg_._2017, 1590_._181_._peg_._2955, 1590_._181_._peg_._543, 1590_._181_._peg_._542, 1590_._181_._peg_._438, 1590_._181_._peg_._462, 1590_._181_._peg_._22, 1590_._181_._peg_._18